Glycolysis / Gluconeogenesis in Olsenella uli (strain ATCC 49627 / DSM 7084 / CIP 109912 / JCM 12494 / VPI D76D-27C)
Subsystem of Path2Models BMID000000140596, a genome-scale metabolic model of Olsenella uli (strain ATCC 49627 / DSM 7084 / CIP 109912 / JCM 12494 / VPI D76D-27C). It holds 37 reactions and 64 genes.
The model assigns no subsystems; reactions are grouped by the KEGG pathway of their KEGG reaction, so a group may be only a fragment of its pathway. Arrows are two-way because the pipeline did not curate directions.

reaction | equation | compartment | EC | gene rule | PMID
D-fructose-1,6-bisphosphate D-glyceraldehyde-3-phosphate-lyase (glycerone-phosphate-forming) | D-fructofuranose 1,6-bisphosphate(4-) <=> D-glyceraldehyde 3-phosphate + glycerone phosphate | intracellular | 4.1.2.13 | OLSU_RS00345 [Olsu_0063] or OLSU_RS00585 [Olsu_0112] or OLSU_RS02655 [Olsu_0537] or OLSU_RS03315 [Olsu_0672] or fba [Olsu_0682] or MetaCyc_GHMD_68_MONOMER or MetaCyc_GHMD_412_MONOMER or MetaCyc_GHMD_546_MONOMER or MetaCyc_GHMD_692_MONOMER | -
D-glyceraldehyde-3-phosphate:NAD+ oxidoreductase (phosphorylating) | H(+) + NADH(2-) + 3-phosphonato-D-glyceroyl phosphate(4-) <=> D-glyceraldehyde 3-phosphate + NAD(+) + phosphate | intracellular | 1.2.1.12, 1.2.1.13, 1.2.1.59 | gap [Olsu_1270] or MetaCyc_GHMD_1304_MONOMER | -
D-glyceraldehyde-3-phosphate aldose-ketose-isomerase | glycerone phosphate <=> D-glyceraldehyde 3-phosphate | intracellular | 5.3.1.1 | OLSU_RS00555 [Olsu_0106] or tpiA [Olsu_1268] or MetaCyc_GHMD_111_MONOMER or MetaCyc_GHMD_1302_MONOMER | -
D-glyceraldehyde-3-phosphate:NADP+ oxidoreductase (phosphorylating) | H(+) + 3-phosphonato-D-glyceroyl phosphate(4-) + NADPH <=> NADP(+) + D-glyceraldehyde 3-phosphate + phosphate | intracellular | 1.2.1.13, 1.2.1.59 | gap [Olsu_1270] | -
Ethanol:NADP+ oxidoreductase | H(+) + NADPH + acetaldehyde <=> ethanol + NADP(+) | intracellular | 1.1.1.1, 1.1.1.184, 1.1.1.191, 1.1.1.2, 1.1.1.21, 1.1.1.215, 1.1.1.263, 1.1.1.265, 1.1.1.283, 1.1.1.71, 1.1.1.72, 1.1.1.79, 1.1.1.91 | adhE [Olsu_0802] or MetaCyc_GHMD_303_MONOMER | -
ethanol:NAD+ oxidoreductase | H(+) + NADH(2-) + acetaldehyde <=> ethanol + NAD(+) | intracellular | 1.1.1.1, 1.1.1.6, 1.1.1.71, 1.1.1.78 | adhE [Olsu_0802] or MetaCyc_GHMD_822_MONOMER | -
ethanol:cytochrome c oxidoreductase | 2 H(+) + 2 ferrocytochrome c + acetaldehyde <=> 2 ferricytochrome c + ethanol | intracellular | 1.1.2.8 | adhE [Olsu_0802] | -
ethanol:cytochrome c oxidoreductase | 2 H(+) + 2 a reduced cytochrome cL + acetaldehyde <=> ethanol + 2 Cytochrome cL | intracellular | 1.1.2.7 | adhE [Olsu_0802] | -
(S)-Lactate:NAD+ oxidoreductase | H(+) + NADH(2-) + pyruvate <=> (S)-lactate + NAD(+) | intracellular | 1.1.1.27 | OLSU_RS00240 [Olsu_0043] or MetaCyc_GHMD_47_MONOMER | -
ATP:D-fructose-6-phosphate 1-phosphotransferase | H(+) + D-fructofuranose 1,6-bisphosphate(4-) + ADP <=> ATP + beta-D-fructofuranose 6-phosphate(2-) | intracellular | 2.7.1.11 | OLSU_RS02435 [Olsu_0493] or OLSU_RS05910 [Olsu_1178] or OLSU_RS05225 [Olsu_1042] or MetaCyc_GHMD_502_MONOMER or MetaCyc_GHMD_1208_MONOMER | -
D-Fructose-1,6-bisphosphate 1-phosphohydrolase | H2O + D-fructofuranose 1,6-bisphosphate(4-) <=> beta-D-fructofuranose 6-phosphate(2-) + phosphate | intracellular | 3.1.3.11 | OLSU_RS05225 [Olsu_1042] or OLSU_RS02435 [Olsu_0493] or OLSU_RS05910 [Olsu_1178] or MetaCyc_GHMD_1068_MONOMER | -
alpha-D-Glucose 6-phosphate ketol-isomerase | beta-D-fructofuranose 6-phosphate(2-) <=> alpha-D-glucose 6-phosphate(2-) | intracellular | 5.3.1.9 | OLSU_RS07085 [Olsu_1417] or pgi [Olsu_1733] or MetaCyc_GHMD_1451_MONOMER or MetaCyc_GHMD_1781_MONOMER | -
alpha-D-Glucose 1-phosphate 1,6-phosphomutase | alpha-D-glucose 6-phosphate(2-) <=> alpha-D-glucose 1-phosphate(2-) | intracellular | 5.4.2.10, 5.4.2.2, 5.4.2.5, 5.4.2.6, 5.4.2.8 | OLSU_RS02860 [Olsu_0579] or MetaCyc_GHMD_148_MONOMER or MetaCyc_GHMD_589_MONOMER | -
alpha-D-Glucose 6-phosphate ketol-isomerase | alpha-D-glucose 6-phosphate(2-) <=> beta-D-glucose 6-phosphate(2-) | intracellular | 5.1.3.15, 5.3.1.9 | OLSU_RS07085 [Olsu_1417] or pgi [Olsu_1733] | -
D-glucose-6-phosphate aldose-ketose-isomerase | beta-D-fructofuranose 6-phosphate(2-) <=> beta-D-glucose 6-phosphate(2-) | intracellular | 5.3.1.9 | OLSU_RS07085 [Olsu_1417] or pgi [Olsu_1733] or MetaCyc_GHMD_1451_MONOMER or MetaCyc_GHMD_1781_MONOMER | -
ATP:beta-D-glucose 6-phosphotransferase | H(+) + beta-D-glucose 6-phosphate(2-) + ADP <=> beta-D-glucose + ATP | intracellular | 2.7.1.1, 2.7.1.2 | OLSU_RS02635 [Olsu_0533] or OLSU_RS06420 [Olsu_1281] or MetaCyc_GHMD_542_MONOMER | -
D-glucose 1-epimerase | beta-D-glucose <=> alpha-D-glucose | intracellular | 5.1.3.3 | OLSU_RS07735 [Olsu_1549] or MetaCyc_GHMD_842_MONOMER or MetaCyc_GHMD_1584_MONOMER | -
ATP:alpha-D-glucose 6-phosphotransferase | H(+) + alpha-D-glucose 6-phosphate(2-) + ADP <=> ATP + alpha-D-glucose | intracellular | 2.7.1.1, 2.7.1.2 | OLSU_RS02635 [Olsu_0533] or OLSU_RS06420 [Olsu_1281] | -
alpha-D-Glucose 6-phosphate phosphohydrolase | H2O + alpha-D-glucose 6-phosphate(2-) <=> phosphate + alpha-D-glucose | intracellular | 3.1.3.9 | OLSU_RS02635 [Olsu_0533] or OLSU_RS06420 [Olsu_1281] | -
Polyphosphate:D-glucose 6-phosphotransferase | an oligophosphate + alpha-D-glucose <=> an oligophosphate + alpha-D-glucose 6-phosphate(2-) | intracellular | 2.7.1.63 | OLSU_RS02635 [Olsu_0533] or OLSU_RS06420 [Olsu_1281] | -
Polyphosphate:D-glucose 6-phosphotransferase | beta-D-glucose + an oligophosphate <=> an oligophosphate + beta-D-glucose 6-phosphate(2-) | intracellular | 2.7.1.63 | OLSU_RS02635 [Olsu_0533] or OLSU_RS06420 [Olsu_1281] | -
Arbutin 6-phosphate glucohydrolase | H2O + arbutin 6-phosphate <=> hydroquinone + beta-D-glucose 6-phosphate(2-) | intracellular | 3.2.1.86 | OLSU_RS03375 [Olsu_0684] or MetaCyc_GHMD_694_MONOMER | -
Salicin 6-phosphate glucohydrolase | H2O + salicin-6-phosphate <=> salicyl alcohol + beta-D-glucose 6-phosphate(2-) | intracellular | 3.2.1.86 | OLSU_RS03375 [Olsu_0684] or MetaCyc_GHMD_694_MONOMER | -
ADP:D-glucose 6-phosphotransferase | H(+) + AMP + beta-D-glucose 6-phosphate(2-) <=> beta-D-glucose + ADP | intracellular | 2.7.1.147 | OLSU_RS02635 [Olsu_0533] or OLSU_RS06420 [Olsu_1281] | -
ADP:D-glucose 6-phosphotransferase | H(+) + AMP + alpha-D-glucose 6-phosphate(2-) <=> ADP + alpha-D-glucose | intracellular | 2.7.1.147 | OLSU_RS02635 [Olsu_0533] or OLSU_RS06420 [Olsu_1281] | -
ADP:D-fructose-6-phosphate 1-phosphotransferase | H(+) + AMP + D-fructofuranose 1,6-bisphosphate(4-) <=> ADP + beta-D-fructofuranose 6-phosphate(2-) | intracellular | 2.7.1.146 | OLSU_RS02435 [Olsu_0493] or OLSU_RS05225 [Olsu_1042] or OLSU_RS05910 [Olsu_1178] | -
ATP:3-phospho-D-glycerate 1-phosphotransferase | 3-phosphonato-D-glyceroyl phosphate(4-) + ADP <=> 3-phospho-D-glycerate + ATP | intracellular | 2.7.2.3 | OLSU_RS06360 [Olsu_1269] or MetaCyc_GHMD_1303_MONOMER | -
2-Phospho-D-glycerate 2,3-phosphomutase | 3-phospho-D-glycerate <=> 2-phospho-D-glycerate | intracellular | 5.4.2.1, 5.4.2.4 | gpmA [Olsu_0244] or OLSU_RS02025 [Olsu_0408] or OLSU_RS09215 [Olsu_1721] or MetaCyc_GHMD_416_MONOMER or MetaCyc_GHMD_939_MONOMER or MetaCyc_GHMD_1768_MONOMER or MetaCyc_GHMD_252_MONOMER | -
2-phospho-D-glycerate hydro-lyase (phosphoenolpyruvate-forming) | H2O + phosphoenolpyruvate <=> 2-phospho-D-glycerate | intracellular | 4.2.1.11 | eno [Olsu_0361] or MetaCyc_GHMD_369_MONOMER | -
Protein-N(pai)-phosphohistidine:sugar N(pai)-phosphotransferase | 2 H(+) + arbutin 6-phosphate + Protein histidine <=> hydroquinone O-beta-D-glucopyranoside + Protein N(pi)-phospho-L-histidine | intracellular | 2.7.1.69 | OLSU_RS06060 [Olsu_1211] | -
Acetate:CoA ligase (ADP-forming) | CoA + acetate + ATP <=> acetyl-CoA(4-) + ADP + phosphate | intracellular | 6.2.1.13 | - | -
pyruvate:ferredoxin 2-oxidoreductase (CoA-acetylating) | H(+) + CO(2) + reduced ferredoxin + acetyl-CoA(4-) <=> CoA + oxidized ferredoxin + pyruvate | intracellular | 1.2.7.-, 1.2.7.1 | OLSU_RS00640 [Olsu_0124] or pflB [Olsu_0297] or cutC [Olsu_0306] or OLSU_RS06015 [Olsu_1202] or nifJ [Olsu_0499] or MetaCyc_GHMD_508_MONOMER | -
ATP:pyruvate 2-O-phosphotransferase | pyruvate + ATP <=> H(+) + ADP + phosphoenolpyruvate | intracellular | 2.7.1.40 | pyk [Olsu_0549] or MetaCyc_GHMD_558_MONOMER | -
ATP:oxaloacetate carboxy-lyase (transphosphorylating;phosphoenolpyruvate-forming) | CO(2) + ADP + phosphoenolpyruvate <=> ATP + oxaloacetate | intracellular | 4.1.1.49 | pckA [Olsu_0824] or OLSU_RS06815 [Olsu_1361] or MetaCyc_GHMD_844_MONOMER | -
GTP:oxaloacetate carboxy-lyase (adding GTP;phosphoenolpyruvate-forming) | H(+) + oxaloacetate + GTP <=> CO(2) + GDP(2-) + phosphoenolpyruvate | intracellular | 4.1.1.32 | pckA [Olsu_0824] or OLSU_RS06815 [Olsu_1361] | -
ITP:oxaloacetate carboxy-lyase (adding ITP; phosphoenolpyruvate-forming) | H(+) + CO(2) + phosphoenolpyruvate + IDP <=> ITP(3-) + oxaloacetate | intracellular | 4.1.1.32, 4.1.1.49 | pckA [Olsu_0824] or OLSU_RS06815 [Olsu_1361] | -
pyruvate:thiamin diphosphate acetaldehydetransferase (decarboxylating) | H(+) + H(+) + pyruvate + Thiamine diphosphate <=> CO(2) + 2-Hydroxyethyl-ThPP | intracellular | 1.2.4.1, 2.2.1.6, 4.1.1.1 | - | -